One subsystem of The Consensus Genome-Scale Metabolic Model of Yeast (cltorrealba/DC_dFBA_Zenteno), a genome-scale metabolic model of Saccharomyces cerevisiae S288C: 170 reactions and 6 genes (part 1 of 2).

reaction | equation | compartment | EC | gene rule | PMID
IPC synthase (PI (1-16:0, 2-16:1) ceramide-1 (C24)) | ceramide-1 (C24) [Golgi] + 1-phosphatidyl-1D-myo-inositol (1-16:0, 2-16:1) [Golgi membrane] → inositol-P-ceramide A (C24) [Golgi] + diglyceride (1-16:0, 2-16:1) [Golgi membrane] | several | 2.-.-.- | KEI1 and AUR1 | 18296751, 9092515
MIPC synthase | GDP-alpha-D-mannose + inositol-P-ceramide A (C24) → GDP + H+ + mannosylinositol phosphorylceramide A (C24) | Golgi | 2.-.-.-, 2.4.-.- | (CSG2 and CSH1) or (CSG2 and SUR1) | 12954640, 18296751
inositolphosphotransferase (PI (1-16:0, 2-16:1) MIPC-A (C24)) | mannosylinositol phosphorylceramide A (C24) [Golgi] + 1-phosphatidyl-1D-myo-inositol (1-16:0, 2-16:1) [Golgi membrane] → inositol phosphomannosylinositol phosphoceramide A (C24) [Golgi] + diglyceride (1-16:0, 2-16:1) [Golgi membrane] | several | 2.-.-.- | IPT1 | 18296751, 9368028
inositolphosphotransferase (PI (1-16:1, 2-16:1) MIPC-A (C24)) | mannosylinositol phosphorylceramide A (C24) [Golgi] + 1-phosphatidyl-1D-myo-inositol (1-16:1, 2-16:1) [Golgi membrane] → inositol phosphomannosylinositol phosphoceramide A (C24) [Golgi] + diglyceride (1-16:1, 2-16:1) [Golgi membrane] | several | 2.-.-.- | IPT1 | 18296751, 9368028
inositolphosphotransferase (PI (1-18:0, 2-16:1) MIPC-A (C24)) | mannosylinositol phosphorylceramide A (C24) [Golgi] + 1-phosphatidyl-1D-myo-inositol (1-18:0, 2-16:1) [Golgi membrane] → inositol phosphomannosylinositol phosphoceramide A (C24) [Golgi] + diglyceride (1-18:0, 2-16:1) [Golgi membrane] | several | 2.-.-.- | IPT1 | 18296751, 9368028
inositolphosphotransferase (PI (1-18:1, 2-16:1) MIPC-A (C24)) | mannosylinositol phosphorylceramide A (C24) [Golgi] + 1-phosphatidyl-1D-myo-inositol (1-18:1, 2-16:1) [Golgi membrane] → inositol phosphomannosylinositol phosphoceramide A (C24) [Golgi] + diglyceride (1-18:1, 2-16:1) [Golgi membrane] | several | 2.-.-.- | IPT1 | 18296751, 9368028
inositolphosphotransferase (PI (1-16:0, 2-18:1) MIPC-A (C24)) | mannosylinositol phosphorylceramide A (C24) [Golgi] + 1-phosphatidyl-1D-myo-inositol (1-16:0, 2-18:1) [Golgi membrane] → inositol phosphomannosylinositol phosphoceramide A (C24) [Golgi] + diglyceride (1-16:0, 2-18:1) [Golgi membrane] | several | 2.-.-.- | IPT1 | 18296751, 9368028
inositolphosphotransferase (PI (1-16:1, 2-18:1) MIPC-A (C24)) | mannosylinositol phosphorylceramide A (C24) [Golgi] + 1-phosphatidyl-1D-myo-inositol (1-16:1, 2-18:1) [Golgi membrane] → inositol phosphomannosylinositol phosphoceramide A (C24) [Golgi] + diglyceride (1-16:1, 2-18:1) [Golgi membrane] | several | 2.-.-.- | IPT1 | 18296751, 9368028
inositolphosphotransferase (PI (1-18:0, 2-18:1) MIPC-A (C24)) | mannosylinositol phosphorylceramide A (C24) [Golgi] + 1-phosphatidyl-1D-myo-inositol (1-18:0, 2-18:1) [Golgi membrane] → inositol phosphomannosylinositol phosphoceramide A (C24) [Golgi] + diglyceride (1-18:0, 2-18:1) [Golgi membrane] | several | 2.-.-.- | IPT1 | 18296751, 9368028
inositolphosphotransferase (PI (1-18:1, 2-18:1) MIPC-A (C24)) | mannosylinositol phosphorylceramide A (C24) [Golgi] + 1-phosphatidyl-1D-myo-inositol (1-18:1, 2-18:1) [Golgi membrane] → inositol phosphomannosylinositol phosphoceramide A (C24) [Golgi] + diglyceride (1-18:1, 2-18:1) [Golgi membrane] | several | 2.-.-.- | IPT1 | 18296751, 9368028
IPC synthase (PI (1-16:1, 2-16:1) ceramide-1 (C24)) | ceramide-1 (C24) [Golgi] + 1-phosphatidyl-1D-myo-inositol (1-16:1, 2-16:1) [Golgi membrane] → inositol-P-ceramide A (C24) [Golgi] + diglyceride (1-16:1, 2-16:1) [Golgi membrane] | several | 2.-.-.- | KEI1 and AUR1 | 18296751, 9092515
IPC synthase (PI (1-18:0, 2-16:1) ceramide-1 (C24)) | ceramide-1 (C24) [Golgi] + 1-phosphatidyl-1D-myo-inositol (1-18:0, 2-16:1) [Golgi membrane] → inositol-P-ceramide A (C24) [Golgi] + diglyceride (1-18:0, 2-16:1) [Golgi membrane] | several | 2.-.-.- | KEI1 and AUR1 | 18296751, 9092515
IPC synthase (PI (1-18:1, 2-16:1) ceramide-1 (C24)) | ceramide-1 (C24) [Golgi] + 1-phosphatidyl-1D-myo-inositol (1-18:1, 2-16:1) [Golgi membrane] → inositol-P-ceramide A (C24) [Golgi] + diglyceride (1-18:1, 2-16:1) [Golgi membrane] | several | 2.-.-.- | KEI1 and AUR1 | 18296751, 9092515
IPC synthase (PI (1-16:0, 2-18:1) ceramide-1 (C24)) | ceramide-1 (C24) [Golgi] + 1-phosphatidyl-1D-myo-inositol (1-16:0, 2-18:1) [Golgi membrane] → inositol-P-ceramide A (C24) [Golgi] + diglyceride (1-16:0, 2-18:1) [Golgi membrane] | several | 2.-.-.- | KEI1 and AUR1 | 18296751, 9092515
IPC synthase (PI (1-16:1, 2-18:1) ceramide-1 (C24)) | ceramide-1 (C24) [Golgi] + 1-phosphatidyl-1D-myo-inositol (1-16:1, 2-18:1) [Golgi membrane] → inositol-P-ceramide A (C24) [Golgi] + diglyceride (1-16:1, 2-18:1) [Golgi membrane] | several | 2.-.-.- | KEI1 and AUR1 | 18296751, 9092515
IPC synthase (PI (1-18:0, 2-18:1) ceramide-1 (C24)) | ceramide-1 (C24) [Golgi] + 1-phosphatidyl-1D-myo-inositol (1-18:0, 2-18:1) [Golgi membrane] → inositol-P-ceramide A (C24) [Golgi] + diglyceride (1-18:0, 2-18:1) [Golgi membrane] | several | 2.-.-.- | KEI1 and AUR1 | 18296751, 9092515
IPC synthase (PI (1-18:1, 2-18:1) ceramide-1 (C24)) | ceramide-1 (C24) [Golgi] + 1-phosphatidyl-1D-myo-inositol (1-18:1, 2-18:1) [Golgi membrane] → inositol-P-ceramide A (C24) [Golgi] + diglyceride (1-18:1, 2-18:1) [Golgi membrane] | several | 2.-.-.- | KEI1 and AUR1 | 18296751, 9092515
IPC synthase (PI (1-16:0, 2-16:1) ceramide-1 (C26)) | ceramide-1 (C26) [Golgi] + 1-phosphatidyl-1D-myo-inositol (1-16:0, 2-16:1) [Golgi membrane] → inositol-P-ceramide A (C26) [Golgi] + diglyceride (1-16:0, 2-16:1) [Golgi membrane] | several | 2.-.-.- | KEI1 and AUR1 | 18296751, 9092515
MIPC synthase | GDP-alpha-D-mannose + inositol-P-ceramide A (C26) → GDP + H+ + mannosylinositol phosphorylceramide A (C26) | Golgi | 2.-.-.-, 2.4.-.- | (CSG2 and CSH1) or (CSG2 and SUR1) | 12954640, 18296751
inositolphosphotransferase (PI (1-16:0, 2-16:1) MIPC-A (C26)) | mannosylinositol phosphorylceramide A (C26) [Golgi] + 1-phosphatidyl-1D-myo-inositol (1-16:0, 2-16:1) [Golgi membrane] → inositol phosphomannosylinositol phosphoceramide A (C26) [Golgi] + diglyceride (1-16:0, 2-16:1) [Golgi membrane] | several | 2.-.-.- | IPT1 | 18296751, 9368028
inositolphosphotransferase (PI (1-16:1, 2-16:1) MIPC-A (C26)) | mannosylinositol phosphorylceramide A (C26) [Golgi] + 1-phosphatidyl-1D-myo-inositol (1-16:1, 2-16:1) [Golgi membrane] → inositol phosphomannosylinositol phosphoceramide A (C26) [Golgi] + diglyceride (1-16:1, 2-16:1) [Golgi membrane] | several | 2.-.-.- | IPT1 | 18296751, 9368028
inositolphosphotransferase (PI (1-18:0, 2-16:1) MIPC-A (C26)) | mannosylinositol phosphorylceramide A (C26) [Golgi] + 1-phosphatidyl-1D-myo-inositol (1-18:0, 2-16:1) [Golgi membrane] → inositol phosphomannosylinositol phosphoceramide A (C26) [Golgi] + diglyceride (1-18:0, 2-16:1) [Golgi membrane] | several | 2.-.-.- | IPT1 | 18296751, 9368028
inositolphosphotransferase (PI (1-18:1, 2-16:1) MIPC-A (C26)) | mannosylinositol phosphorylceramide A (C26) [Golgi] + 1-phosphatidyl-1D-myo-inositol (1-18:1, 2-16:1) [Golgi membrane] → inositol phosphomannosylinositol phosphoceramide A (C26) [Golgi] + diglyceride (1-18:1, 2-16:1) [Golgi membrane] | several | 2.-.-.- | IPT1 | 18296751, 9368028
inositolphosphotransferase (PI (1-16:0, 2-18:1) MIPC-A (C26)) | mannosylinositol phosphorylceramide A (C26) [Golgi] + 1-phosphatidyl-1D-myo-inositol (1-16:0, 2-18:1) [Golgi membrane] → inositol phosphomannosylinositol phosphoceramide A (C26) [Golgi] + diglyceride (1-16:0, 2-18:1) [Golgi membrane] | several | 2.-.-.- | IPT1 | 18296751, 9368028
inositolphosphotransferase (PI (1-16:1, 2-18:1) MIPC-A (C26)) | mannosylinositol phosphorylceramide A (C26) [Golgi] + 1-phosphatidyl-1D-myo-inositol (1-16:1, 2-18:1) [Golgi membrane] → inositol phosphomannosylinositol phosphoceramide A (C26) [Golgi] + diglyceride (1-16:1, 2-18:1) [Golgi membrane] | several | 2.-.-.- | IPT1 | 18296751, 9368028
inositolphosphotransferase (PI (1-18:0, 2-18:1) MIPC-A (C26)) | mannosylinositol phosphorylceramide A (C26) [Golgi] + 1-phosphatidyl-1D-myo-inositol (1-18:0, 2-18:1) [Golgi membrane] → inositol phosphomannosylinositol phosphoceramide A (C26) [Golgi] + diglyceride (1-18:0, 2-18:1) [Golgi membrane] | several | 2.-.-.- | IPT1 | 18296751, 9368028
inositolphosphotransferase (PI (1-18:1, 2-18:1) MIPC-A (C26)) | mannosylinositol phosphorylceramide A (C26) [Golgi] + 1-phosphatidyl-1D-myo-inositol (1-18:1, 2-18:1) [Golgi membrane] → inositol phosphomannosylinositol phosphoceramide A (C26) [Golgi] + diglyceride (1-18:1, 2-18:1) [Golgi membrane] | several | 2.-.-.- | IPT1 | 18296751, 9368028
IPC synthase (PI (1-16:1, 2-16:1) ceramide-1 (C26)) | ceramide-1 (C26) [Golgi] + 1-phosphatidyl-1D-myo-inositol (1-16:1, 2-16:1) [Golgi membrane] → inositol-P-ceramide A (C26) [Golgi] + diglyceride (1-16:1, 2-16:1) [Golgi membrane] | several | 2.-.-.- | KEI1 and AUR1 | 18296751, 9092515
IPC synthase (PI (1-18:0, 2-16:1) ceramide-1 (C26)) | ceramide-1 (C26) [Golgi] + 1-phosphatidyl-1D-myo-inositol (1-18:0, 2-16:1) [Golgi membrane] → inositol-P-ceramide A (C26) [Golgi] + diglyceride (1-18:0, 2-16:1) [Golgi membrane] | several | 2.-.-.- | KEI1 and AUR1 | 18296751, 9092515
IPC synthase (PI (1-18:1, 2-16:1) ceramide-1 (C26)) | ceramide-1 (C26) [Golgi] + 1-phosphatidyl-1D-myo-inositol (1-18:1, 2-16:1) [Golgi membrane] → inositol-P-ceramide A (C26) [Golgi] + diglyceride (1-18:1, 2-16:1) [Golgi membrane] | several | 2.-.-.- | KEI1 and AUR1 | 18296751, 9092515
IPC synthase (PI (1-16:0, 2-18:1) ceramide-1 (C26)) | ceramide-1 (C26) [Golgi] + 1-phosphatidyl-1D-myo-inositol (1-16:0, 2-18:1) [Golgi membrane] → inositol-P-ceramide A (C26) [Golgi] + diglyceride (1-16:0, 2-18:1) [Golgi membrane] | several | 2.-.-.- | KEI1 and AUR1 | 18296751, 9092515
IPC synthase (PI (1-16:1, 2-18:1) ceramide-1 (C26)) | ceramide-1 (C26) [Golgi] + 1-phosphatidyl-1D-myo-inositol (1-16:1, 2-18:1) [Golgi membrane] → inositol-P-ceramide A (C26) [Golgi] + diglyceride (1-16:1, 2-18:1) [Golgi membrane] | several | 2.-.-.- | KEI1 and AUR1 | 18296751, 9092515
IPC synthase (PI (1-18:0, 2-18:1) ceramide-1 (C26)) | ceramide-1 (C26) [Golgi] + 1-phosphatidyl-1D-myo-inositol (1-18:0, 2-18:1) [Golgi membrane] → inositol-P-ceramide A (C26) [Golgi] + diglyceride (1-18:0, 2-18:1) [Golgi membrane] | several | 2.-.-.- | KEI1 and AUR1 | 18296751, 9092515
IPC synthase (PI (1-18:1, 2-18:1) ceramide-1 (C26)) | ceramide-1 (C26) [Golgi] + 1-phosphatidyl-1D-myo-inositol (1-18:1, 2-18:1) [Golgi membrane] → inositol-P-ceramide A (C26) [Golgi] + diglyceride (1-18:1, 2-18:1) [Golgi membrane] | several | 2.-.-.- | KEI1 and AUR1 | 18296751, 9092515
IPC synthase (PI (1-16:0, 2-16:1) ceramide-2' (C24)) | ceramide-2' (C24) [Golgi] + 1-phosphatidyl-1D-myo-inositol (1-16:0, 2-16:1) [Golgi membrane] → inositol-P-ceramide B' (C24) [Golgi] + diglyceride (1-16:0, 2-16:1) [Golgi membrane] | several | 2.-.-.- | KEI1 and AUR1 | 18296751, 9092515
MIPC synthase | GDP-alpha-D-mannose + inositol-P-ceramide B' (C24) → GDP + H+ + mannosylinositol phosphorylceramide B' (C24) | Golgi | 2.-.-.-, 2.4.-.- | (CSG2 and CSH1) or (CSG2 and SUR1) | 12954640, 18296751
inositolphosphotransferase (PI (1-16:0, 2-16:1) MIPC-B' (C24)) | mannosylinositol phosphorylceramide B' (C24) [Golgi] + 1-phosphatidyl-1D-myo-inositol (1-16:0, 2-16:1) [Golgi membrane] → inositol phosphomannosylinositol phosphoceramide B' (C24) [Golgi] + diglyceride (1-16:0, 2-16:1) [Golgi membrane] | several | 2.-.-.- | IPT1 | 18296751, 9368028
inositolphosphotransferase (PI (1-16:1, 2-16:1) MIPC-B' (C24)) | mannosylinositol phosphorylceramide B' (C24) [Golgi] + 1-phosphatidyl-1D-myo-inositol (1-16:1, 2-16:1) [Golgi membrane] → inositol phosphomannosylinositol phosphoceramide B' (C24) [Golgi] + diglyceride (1-16:1, 2-16:1) [Golgi membrane] | several | 2.-.-.- | IPT1 | 18296751, 9368028
inositolphosphotransferase (PI (1-18:0, 2-16:1) MIPC-B' (C24)) | mannosylinositol phosphorylceramide B' (C24) [Golgi] + 1-phosphatidyl-1D-myo-inositol (1-18:0, 2-16:1) [Golgi membrane] → inositol phosphomannosylinositol phosphoceramide B' (C24) [Golgi] + diglyceride (1-18:0, 2-16:1) [Golgi membrane] | several | 2.-.-.- | IPT1 | 18296751, 9368028
inositolphosphotransferase (PI (1-18:1, 2-16:1) MIPC-B' (C24)) | mannosylinositol phosphorylceramide B' (C24) [Golgi] + 1-phosphatidyl-1D-myo-inositol (1-18:1, 2-16:1) [Golgi membrane] → inositol phosphomannosylinositol phosphoceramide B' (C24) [Golgi] + diglyceride (1-18:1, 2-16:1) [Golgi membrane] | several | 2.-.-.- | IPT1 | 18296751, 9368028
inositolphosphotransferase (PI (1-16:0, 2-18:1) MIPC-B' (C24)) | mannosylinositol phosphorylceramide B' (C24) [Golgi] + 1-phosphatidyl-1D-myo-inositol (1-16:0, 2-18:1) [Golgi membrane] → inositol phosphomannosylinositol phosphoceramide B' (C24) [Golgi] + diglyceride (1-16:0, 2-18:1) [Golgi membrane] | several | 2.-.-.- | IPT1 | 18296751, 9368028
inositolphosphotransferase (PI (1-16:1, 2-18:1) MIPC-B' (C24)) | mannosylinositol phosphorylceramide B' (C24) [Golgi] + 1-phosphatidyl-1D-myo-inositol (1-16:1, 2-18:1) [Golgi membrane] → inositol phosphomannosylinositol phosphoceramide B' (C24) [Golgi] + diglyceride (1-16:1, 2-18:1) [Golgi membrane] | several | 2.-.-.- | IPT1 | 18296751, 9368028
inositolphosphotransferase (PI (1-18:0, 2-18:1) MIPC-B' (C24)) | mannosylinositol phosphorylceramide B' (C24) [Golgi] + 1-phosphatidyl-1D-myo-inositol (1-18:0, 2-18:1) [Golgi membrane] → inositol phosphomannosylinositol phosphoceramide B' (C24) [Golgi] + diglyceride (1-18:0, 2-18:1) [Golgi membrane] | several | 2.-.-.- | IPT1 | 18296751, 9368028
inositolphosphotransferase (PI (1-18:1, 2-18:1) MIPC-B' (C24)) | mannosylinositol phosphorylceramide B' (C24) [Golgi] + 1-phosphatidyl-1D-myo-inositol (1-18:1, 2-18:1) [Golgi membrane] → inositol phosphomannosylinositol phosphoceramide B' (C24) [Golgi] + diglyceride (1-18:1, 2-18:1) [Golgi membrane] | several | 2.-.-.- | IPT1 | 18296751, 9368028
IPC synthase (PI (1-16:1, 2-16:1) ceramide-2' (C24)) | ceramide-2' (C24) [Golgi] + 1-phosphatidyl-1D-myo-inositol (1-16:1, 2-16:1) [Golgi membrane] → inositol-P-ceramide B' (C24) [Golgi] + diglyceride (1-16:1, 2-16:1) [Golgi membrane] | several | 2.-.-.- | KEI1 and AUR1 | 18296751, 9092515
IPC synthase (PI (1-18:0, 2-16:1) ceramide-2' (C24)) | ceramide-2' (C24) [Golgi] + 1-phosphatidyl-1D-myo-inositol (1-18:0, 2-16:1) [Golgi membrane] → inositol-P-ceramide B' (C24) [Golgi] + diglyceride (1-18:0, 2-16:1) [Golgi membrane] | several | 2.-.-.- | KEI1 and AUR1 | 18296751, 9092515
IPC synthase (PI (1-18:1, 2-16:1) ceramide-2' (C24)) | ceramide-2' (C24) [Golgi] + 1-phosphatidyl-1D-myo-inositol (1-18:1, 2-16:1) [Golgi membrane] → inositol-P-ceramide B' (C24) [Golgi] + diglyceride (1-18:1, 2-16:1) [Golgi membrane] | several | 2.-.-.- | KEI1 and AUR1 | 18296751, 9092515
IPC synthase (PI (1-16:0, 2-18:1) ceramide-2' (C24)) | ceramide-2' (C24) [Golgi] + 1-phosphatidyl-1D-myo-inositol (1-16:0, 2-18:1) [Golgi membrane] → inositol-P-ceramide B' (C24) [Golgi] + diglyceride (1-16:0, 2-18:1) [Golgi membrane] | several | 2.-.-.- | KEI1 and AUR1 | 18296751, 9092515
IPC synthase (PI (1-16:1, 2-18:1) ceramide-2' (C24)) | ceramide-2' (C24) [Golgi] + 1-phosphatidyl-1D-myo-inositol (1-16:1, 2-18:1) [Golgi membrane] → inositol-P-ceramide B' (C24) [Golgi] + diglyceride (1-16:1, 2-18:1) [Golgi membrane] | several | 2.-.-.- | KEI1 and AUR1 | 18296751, 9092515
IPC synthase (PI (1-18:0, 2-18:1) ceramide-2' (C24)) | ceramide-2' (C24) [Golgi] + 1-phosphatidyl-1D-myo-inositol (1-18:0, 2-18:1) [Golgi membrane] → inositol-P-ceramide B' (C24) [Golgi] + diglyceride (1-18:0, 2-18:1) [Golgi membrane] | several | 2.-.-.- | KEI1 and AUR1 | 18296751, 9092515
IPC synthase (PI (1-18:1, 2-18:1) ceramide-2' (C24)) | ceramide-2' (C24) [Golgi] + 1-phosphatidyl-1D-myo-inositol (1-18:1, 2-18:1) [Golgi membrane] → inositol-P-ceramide B' (C24) [Golgi] + diglyceride (1-18:1, 2-18:1) [Golgi membrane] | several | 2.-.-.- | KEI1 and AUR1 | 18296751, 9092515
IPC synthase (PI (1-16:0, 2-16:1) ceramide-2' (C26)) | ceramide-2' (C26) [Golgi] + 1-phosphatidyl-1D-myo-inositol (1-16:0, 2-16:1) [Golgi membrane] → inositol-P-ceramide B' (C26) [Golgi] + diglyceride (1-16:0, 2-16:1) [Golgi membrane] | several | 2.-.-.- | KEI1 and AUR1 | 18296751, 9092515
MIPC synthase | GDP-alpha-D-mannose + inositol-P-ceramide B' (C26) → GDP + H+ + mannosylinositol phosphorylceramide B' (C26) | Golgi | 2.-.-.-, 2.4.-.- | (CSG2 and CSH1) or (CSG2 and SUR1) | 12954640, 18296751
inositolphosphotransferase (PI (1-16:0, 2-16:1) MIPC-B' (C26)) | mannosylinositol phosphorylceramide B' (C26) [Golgi] + 1-phosphatidyl-1D-myo-inositol (1-16:0, 2-16:1) [Golgi membrane] → inositol phosphomannosylinositol phosphoceramide B' (C26) [Golgi] + diglyceride (1-16:0, 2-16:1) [Golgi membrane] | several | 2.-.-.- | IPT1 | 18296751, 9368028
inositolphosphotransferase (PI (1-16:1, 2-16:1) MIPC-B' (C26)) | mannosylinositol phosphorylceramide B' (C26) [Golgi] + 1-phosphatidyl-1D-myo-inositol (1-16:1, 2-16:1) [Golgi membrane] → inositol phosphomannosylinositol phosphoceramide B' (C26) [Golgi] + diglyceride (1-16:1, 2-16:1) [Golgi membrane] | several | 2.-.-.- | IPT1 | 18296751, 9368028
inositolphosphotransferase (PI (1-18:0, 2-16:1) MIPC-B' (C26)) | mannosylinositol phosphorylceramide B' (C26) [Golgi] + 1-phosphatidyl-1D-myo-inositol (1-18:0, 2-16:1) [Golgi membrane] → inositol phosphomannosylinositol phosphoceramide B' (C26) [Golgi] + diglyceride (1-18:0, 2-16:1) [Golgi membrane] | several | 2.-.-.- | IPT1 | 18296751, 9368028
inositolphosphotransferase (PI (1-18:1, 2-16:1) MIPC-B' (C26)) | mannosylinositol phosphorylceramide B' (C26) [Golgi] + 1-phosphatidyl-1D-myo-inositol (1-18:1, 2-16:1) [Golgi membrane] → inositol phosphomannosylinositol phosphoceramide B' (C26) [Golgi] + diglyceride (1-18:1, 2-16:1) [Golgi membrane] | several | 2.-.-.- | IPT1 | 18296751, 9368028
inositolphosphotransferase (PI (1-16:0, 2-18:1) MIPC-B' (C26)) | mannosylinositol phosphorylceramide B' (C26) [Golgi] + 1-phosphatidyl-1D-myo-inositol (1-16:0, 2-18:1) [Golgi membrane] → inositol phosphomannosylinositol phosphoceramide B' (C26) [Golgi] + diglyceride (1-16:0, 2-18:1) [Golgi membrane] | several | 2.-.-.- | IPT1 | 18296751, 9368028
inositolphosphotransferase (PI (1-16:1, 2-18:1) MIPC-B' (C26)) | mannosylinositol phosphorylceramide B' (C26) [Golgi] + 1-phosphatidyl-1D-myo-inositol (1-16:1, 2-18:1) [Golgi membrane] → inositol phosphomannosylinositol phosphoceramide B' (C26) [Golgi] + diglyceride (1-16:1, 2-18:1) [Golgi membrane] | several | 2.-.-.- | IPT1 | 18296751, 9368028
inositolphosphotransferase (PI (1-18:0, 2-18:1) MIPC-B' (C26)) | mannosylinositol phosphorylceramide B' (C26) [Golgi] + 1-phosphatidyl-1D-myo-inositol (1-18:0, 2-18:1) [Golgi membrane] → inositol phosphomannosylinositol phosphoceramide B' (C26) [Golgi] + diglyceride (1-18:0, 2-18:1) [Golgi membrane] | several | 2.-.-.- | IPT1 | 18296751, 9368028
inositolphosphotransferase (PI (1-18:1, 2-18:1) MIPC-B' (C26)) | mannosylinositol phosphorylceramide B' (C26) [Golgi] + 1-phosphatidyl-1D-myo-inositol (1-18:1, 2-18:1) [Golgi membrane] → inositol phosphomannosylinositol phosphoceramide B' (C26) [Golgi] + diglyceride (1-18:1, 2-18:1) [Golgi membrane] | several | 2.-.-.- | IPT1 | 18296751, 9368028
IPC synthase (PI (1-16:1, 2-16:1) ceramide-2' (C26)) | ceramide-2' (C26) [Golgi] + 1-phosphatidyl-1D-myo-inositol (1-16:1, 2-16:1) [Golgi membrane] → inositol-P-ceramide B' (C26) [Golgi] + diglyceride (1-16:1, 2-16:1) [Golgi membrane] | several | 2.-.-.- | KEI1 and AUR1 | 18296751, 9092515
IPC synthase (PI (1-18:0, 2-16:1) ceramide-2' (C26)) | ceramide-2' (C26) [Golgi] + 1-phosphatidyl-1D-myo-inositol (1-18:0, 2-16:1) [Golgi membrane] → inositol-P-ceramide B' (C26) [Golgi] + diglyceride (1-18:0, 2-16:1) [Golgi membrane] | several | 2.-.-.- | KEI1 and AUR1 | 18296751, 9092515
IPC synthase (PI (1-18:1, 2-16:1) ceramide-2' (C26)) | ceramide-2' (C26) [Golgi] + 1-phosphatidyl-1D-myo-inositol (1-18:1, 2-16:1) [Golgi membrane] → inositol-P-ceramide B' (C26) [Golgi] + diglyceride (1-18:1, 2-16:1) [Golgi membrane] | several | 2.-.-.- | KEI1 and AUR1 | 18296751, 9092515
IPC synthase (PI (1-16:0, 2-18:1) ceramide-2' (C26)) | ceramide-2' (C26) [Golgi] + 1-phosphatidyl-1D-myo-inositol (1-16:0, 2-18:1) [Golgi membrane] → inositol-P-ceramide B' (C26) [Golgi] + diglyceride (1-16:0, 2-18:1) [Golgi membrane] | several | 2.-.-.- | KEI1 and AUR1 | 18296751, 9092515
IPC synthase (PI (1-16:1, 2-18:1) ceramide-2' (C26)) | ceramide-2' (C26) [Golgi] + 1-phosphatidyl-1D-myo-inositol (1-16:1, 2-18:1) [Golgi membrane] → inositol-P-ceramide B' (C26) [Golgi] + diglyceride (1-16:1, 2-18:1) [Golgi membrane] | several | 2.-.-.- | KEI1 and AUR1 | 18296751, 9092515
IPC synthase (PI (1-18:0, 2-18:1) ceramide-2' (C26)) | ceramide-2' (C26) [Golgi] + 1-phosphatidyl-1D-myo-inositol (1-18:0, 2-18:1) [Golgi membrane] → inositol-P-ceramide B' (C26) [Golgi] + diglyceride (1-18:0, 2-18:1) [Golgi membrane] | several | 2.-.-.- | KEI1 and AUR1 | 18296751, 9092515
IPC synthase (PI (1-18:1, 2-18:1) ceramide-2' (C26)) | ceramide-2' (C26) [Golgi] + 1-phosphatidyl-1D-myo-inositol (1-18:1, 2-18:1) [Golgi membrane] → inositol-P-ceramide B' (C26) [Golgi] + diglyceride (1-18:1, 2-18:1) [Golgi membrane] | several | 2.-.-.- | KEI1 and AUR1 | 18296751, 9092515
IPC synthase (PI (1-16:0, 2-16:1) ceramide-2 (C24)) | ceramide-2 (C24) [Golgi] + 1-phosphatidyl-1D-myo-inositol (1-16:0, 2-16:1) [Golgi membrane] → inositol-P-ceramide B (C24) [Golgi] + diglyceride (1-16:0, 2-16:1) [Golgi membrane] | several | 2.-.-.- | KEI1 and AUR1 | 18296751, 9092515
MIPC synthase | GDP-alpha-D-mannose + inositol-P-ceramide B (C24) → GDP + H+ + mannosylinositol phosphorylceramide B (C24) | Golgi | 2.-.-.-, 2.4.-.- | (CSG2 and CSH1) or (CSG2 and SUR1) | 12954640, 18296751
inositolphosphotransferase (PI (1-16:0, 2-16:1) MIPC-B (C24)) | mannosylinositol phosphorylceramide B (C24) [Golgi] + 1-phosphatidyl-1D-myo-inositol (1-16:0, 2-16:1) [Golgi membrane] → inositol phosphomannosylinositol phosphoceramide B (C24) [Golgi] + diglyceride (1-16:0, 2-16:1) [Golgi membrane] | several | 2.-.-.- | IPT1 | 18296751, 9368028
inositolphosphotransferase (PI (1-16:1, 2-16:1) MIPC-B (C24)) | mannosylinositol phosphorylceramide B (C24) [Golgi] + 1-phosphatidyl-1D-myo-inositol (1-16:1, 2-16:1) [Golgi membrane] → inositol phosphomannosylinositol phosphoceramide B (C24) [Golgi] + diglyceride (1-16:1, 2-16:1) [Golgi membrane] | several | 2.-.-.- | IPT1 | 18296751, 9368028
inositolphosphotransferase (PI (1-18:0, 2-16:1) MIPC-B (C24)) | mannosylinositol phosphorylceramide B (C24) [Golgi] + 1-phosphatidyl-1D-myo-inositol (1-18:0, 2-16:1) [Golgi membrane] → inositol phosphomannosylinositol phosphoceramide B (C24) [Golgi] + diglyceride (1-18:0, 2-16:1) [Golgi membrane] | several | 2.-.-.- | IPT1 | 18296751, 9368028
inositolphosphotransferase (PI (1-18:1, 2-16:1) MIPC-B (C24)) | mannosylinositol phosphorylceramide B (C24) [Golgi] + 1-phosphatidyl-1D-myo-inositol (1-18:1, 2-16:1) [Golgi membrane] → inositol phosphomannosylinositol phosphoceramide B (C24) [Golgi] + diglyceride (1-18:1, 2-16:1) [Golgi membrane] | several | 2.-.-.- | IPT1 | 18296751, 9368028
inositolphosphotransferase (PI (1-16:0, 2-18:1) MIPC-B (C24)) | mannosylinositol phosphorylceramide B (C24) [Golgi] + 1-phosphatidyl-1D-myo-inositol (1-16:0, 2-18:1) [Golgi membrane] → inositol phosphomannosylinositol phosphoceramide B (C24) [Golgi] + diglyceride (1-16:0, 2-18:1) [Golgi membrane] | several | 2.-.-.- | IPT1 | 18296751, 9368028
inositolphosphotransferase (PI (1-16:1, 2-18:1) MIPC-B (C24)) | mannosylinositol phosphorylceramide B (C24) [Golgi] + 1-phosphatidyl-1D-myo-inositol (1-16:1, 2-18:1) [Golgi membrane] → inositol phosphomannosylinositol phosphoceramide B (C24) [Golgi] + diglyceride (1-16:1, 2-18:1) [Golgi membrane] | several | 2.-.-.- | IPT1 | 18296751, 9368028
inositolphosphotransferase (PI (1-18:0, 2-18:1) MIPC-B (C24)) | mannosylinositol phosphorylceramide B (C24) [Golgi] + 1-phosphatidyl-1D-myo-inositol (1-18:0, 2-18:1) [Golgi membrane] → inositol phosphomannosylinositol phosphoceramide B (C24) [Golgi] + diglyceride (1-18:0, 2-18:1) [Golgi membrane] | several | 2.-.-.- | IPT1 | 18296751, 9368028
inositolphosphotransferase (PI (1-18:1, 2-18:1) MIPC-B (C24)) | mannosylinositol phosphorylceramide B (C24) [Golgi] + 1-phosphatidyl-1D-myo-inositol (1-18:1, 2-18:1) [Golgi membrane] → inositol phosphomannosylinositol phosphoceramide B (C24) [Golgi] + diglyceride (1-18:1, 2-18:1) [Golgi membrane] | several | 2.-.-.- | IPT1 | 18296751, 9368028
IPC synthase (PI (1-16:1, 2-16:1) ceramide-2 (C24)) | ceramide-2 (C24) [Golgi] + 1-phosphatidyl-1D-myo-inositol (1-16:1, 2-16:1) [Golgi membrane] → inositol-P-ceramide B (C24) [Golgi] + diglyceride (1-16:1, 2-16:1) [Golgi membrane] | several | 2.-.-.- | KEI1 and AUR1 | 18296751, 9092515
IPC synthase (PI (1-18:0, 2-16:1) ceramide-2 (C24)) | ceramide-2 (C24) [Golgi] + 1-phosphatidyl-1D-myo-inositol (1-18:0, 2-16:1) [Golgi membrane] → inositol-P-ceramide B (C24) [Golgi] + diglyceride (1-18:0, 2-16:1) [Golgi membrane] | several | 2.-.-.- | KEI1 and AUR1 | 18296751, 9092515
IPC synthase (PI (1-18:1, 2-16:1) ceramide-2 (C24)) | ceramide-2 (C24) [Golgi] + 1-phosphatidyl-1D-myo-inositol (1-18:1, 2-16:1) [Golgi membrane] → inositol-P-ceramide B (C24) [Golgi] + diglyceride (1-18:1, 2-16:1) [Golgi membrane] | several | 2.-.-.- | KEI1 and AUR1 | 18296751, 9092515
IPC synthase (PI (1-16:0, 2-18:1) ceramide-2 (C24)) | ceramide-2 (C24) [Golgi] + 1-phosphatidyl-1D-myo-inositol (1-16:0, 2-18:1) [Golgi membrane] → inositol-P-ceramide B (C24) [Golgi] + diglyceride (1-16:0, 2-18:1) [Golgi membrane] | several | 2.-.-.- | KEI1 and AUR1 | 18296751, 9092515
IPC synthase (PI (1-16:1, 2-18:1) ceramide-2 (C24)) | ceramide-2 (C24) [Golgi] + 1-phosphatidyl-1D-myo-inositol (1-16:1, 2-18:1) [Golgi membrane] → inositol-P-ceramide B (C24) [Golgi] + diglyceride (1-16:1, 2-18:1) [Golgi membrane] | several | 2.-.-.- | KEI1 and AUR1 | 18296751, 9092515
IPC synthase (PI (1-18:0, 2-18:1) ceramide-2 (C24)) | ceramide-2 (C24) [Golgi] + 1-phosphatidyl-1D-myo-inositol (1-18:0, 2-18:1) [Golgi membrane] → inositol-P-ceramide B (C24) [Golgi] + diglyceride (1-18:0, 2-18:1) [Golgi membrane] | several | 2.-.-.- | KEI1 and AUR1 | 18296751, 9092515
IPC synthase (PI (1-18:1, 2-18:1) ceramide-2 (C24)) | ceramide-2 (C24) [Golgi] + 1-phosphatidyl-1D-myo-inositol (1-18:1, 2-18:1) [Golgi membrane] → inositol-P-ceramide B (C24) [Golgi] + diglyceride (1-18:1, 2-18:1) [Golgi membrane] | several | 2.-.-.- | KEI1 and AUR1 | 18296751, 9092515

Subsystem: Sphingoglycolipid metabolism